Valine, leucine and isoleucine degradation in Bacillus subtilis subsp. subtilis str. 168
Subsystem of coh2_transposed_filled_constrained (YahyaFarooqi/AntiGEM), a genome-scale metabolic model of Bacillus subtilis subsp. subtilis str. 168. It holds 3 reactions and 4 genes.
The model file names no subsystems; reactions are grouped by the subsystem or pathway that their identifiers have in BiGG, VMH, KEGG or MetaCyc, so a group may be only a fragment of its pathway.

reaction | equation | compartment | EC | gene rule | PMID
2-oxoisovalerate dehydrogenase (acylating; 4-methyl-2-oxopentaoate) | 4-Methyl-2-oxopentanoate + Coenzyme A + Nicotinamide adenine dinucleotide => CO2 + Isovaleryl-CoA + Nicotinamide adenine dinucleotide - reduced | cytosol | 1.2.1.25 | bkdAA and bkdAB and bkdB and lpdV | -
2-oxoisovalerate dehydrogenase (acylating; 3-methyl-2-oxobutanoate) | 3-Methyl-2-oxobutanoate + Coenzyme A + Nicotinamide adenine dinucleotide => CO2 + Isobutyryl-CoA + Nicotinamide adenine dinucleotide - reduced | cytosol | 1.2.1.25 | bkdAA and bkdAB and bkdB and lpdV | -
2-oxoisovalerate dehydrogenase (acylating; 3-methyl-2-oxopentanoate) | (S)-3-Methyl-2-oxopentanoate + Coenzyme A + Nicotinamide adenine dinucleotide => 2-Methylbutanoyl-CoA + CO2 + Nicotinamide adenine dinucleotide - reduced | cytosol | 1.2.1.25 | bkdAA and bkdAB and bkdB and lpdV | -

Genes: bkdAA, bkdAB, bkdB, lpdV